Glycerophospholipid metabolism in Pseudomonas fragi F1794 (part 2 of 2)
Subsystem of AGORA2 Pseudomonas fragi F1794, a genome-scale metabolic model of Pseudomonas fragi F1794, version 2.01. It holds 170 reactions and 23 genes.
Reactions are grouped by the subsystem they have in other AGORA2 strains.

87. isotetradecanoyl-glycerol-3-phosphate O-acyltransferase, EC 2.3.1.15
   Glycerol 3-phosphate + H+ + fa1coa,Iso-C14:0 CoA Isotetradecanoyl-CoA → 1-isotetradecanoyl-sn-glycerol 3-phosphate (12-methyl-tridecanoyl, iso-C14) + CoA  (cytoplasm)
   Genes: CJU80_RS05985 or (CJU80_RS20730 and CJU80_RS22320)
   MetaNetX MNXR28664

88. isotetradecanoyl-1-acylglycerol-3-phosphate O-acyltransferase, EC 2.3.1.51
   1-isotetradecanoyl-sn-glycerol 3-phosphate (12-methyl-tridecanoyl, iso-C14) + fa1coa,Iso-C14:0 CoA Isotetradecanoyl-CoA → CoA + H+ + 1,2-diisotetradecanoyl-sn-glycerol 3-phosphate (12-methyl-tridecanoyl, iso-C14)  (cytoplasm)
   Genes: CJU80_RS23025 or CJU80_RS03595 or CJU80_RS19305
   MetaNetX MNXR28673

89. isotetradecanoyl-phosphatidate cytidylyltransferase, EC 2.7.7.41
   CTP + H+ + 1,2-diisotetradecanoyl-sn-glycerol 3-phosphate (12-methyl-tridecanoyl, iso-C14) → CDP-1,2-diisotetradecanoylglycerol (12-methyl-tridecanoyl, iso-C14) + Diphosphate  (cytoplasm)
   Genes: CJU80_RS05875
   MetaNetX MNXR80503

90. isotetradecanoyl-CDPdiacylglycerolsn-glycerol-3-phosphate 3-phosphatidyltransferase, EC 2.7.8.5
   CDP-1,2-diisotetradecanoylglycerol (12-methyl-tridecanoyl, iso-C14) + Glycerol 3-phosphate → CMP + H+ + Phosphatidylglycerophosphate (12-methyltridecanoyl, iso-C14)  (cytoplasm)
   Genes: CJU80_RS09820
   MetaNetX MNXR28718

91. isotetradecanoyl-CDPdiacylglycerol-serine O-phosphatidyltransferase, EC 2.7.8.8
   CDP-1,2-diisotetradecanoylglycerol (12-methyl-tridecanoyl, iso-C14) + L-serine → CMP + H+ + Phosphatidylserine (12-methyl-tridecanoyl, iso-C14)  (cytoplasm)
   Genes: CJU80_RS17140 or CJU80_RS12740
   MetaNetX MNXR28685

92. isotetradecanoyl-phosphatidylserine decarboxylase, EC 4.1.1.65
   H+ + Phosphatidylserine (12-methyl-tridecanoyl, iso-C14) → CO2 + Phosphatidylethanolamine (12-methyl-tridecanoyl, iso-C14)  (cytoplasm)
   Genes: CJU80_RS00485
   MetaNetX MNXR28691

93. isopentadecanoyl-glycerol-3-phosphate O-acyltransferase, EC 2.3.1.15
   Glycerol 3-phosphate + H+ + fa3coa,Iso-C15:0 CoA Isopentadecanoyl-CoA → 1-isopentadecanoyl-sn-glycerol 3-phosphate (13-methyl-tetradecanoyl, iso-C15) + CoA  (cytoplasm)
   Genes: CJU80_RS05985 or (CJU80_RS20730 and CJU80_RS22320)
   MetaNetX MNXR28665

94. isopentadecanoyl-1-acylglycerol-3-phosphate O-acyltransferase, EC 2.3.1.51
   1-isopentadecanoyl-sn-glycerol 3-phosphate (13-methyl-tetradecanoyl, iso-C15) + fa3coa,Iso-C15:0 CoA Isopentadecanoyl-CoA → CoA + H+ + 1,2-diisopentadecanoyl-sn-glycerol 3-phosphate (13-methyl-tetradecanoyl, iso-C15)  (cytoplasm)
   Genes: CJU80_RS23025 or CJU80_RS03595 or CJU80_RS19305
   MetaNetX MNXR28674

95. isopentadecanoyl-phosphatidate cytidylyltransferase, EC 2.7.7.41
   CTP + H+ + 1,2-diisopentadecanoyl-sn-glycerol 3-phosphate (13-methyl-tetradecanoyl, iso-C15) → CDP-1,2-diisopentadecanoylglycerol (13-methyl-tetradecanoyl, iso-C15) + Diphosphate  (cytoplasm)
   Genes: CJU80_RS05875
   MetaNetX MNXR80504

96. isopentadecanoyl-CDPdiacylglycerolsn-glycerol-3-phosphate 3-phosphatidyltransferase, EC 2.7.8.5
   CDP-1,2-diisopentadecanoylglycerol (13-methyl-tetradecanoyl, iso-C15) + Glycerol 3-phosphate → CMP + H+ + Phosphatidylglycerophosphate (13-methyltetradecanoyl, iso-C15)  (cytoplasm)
   Genes: CJU80_RS09820
   MetaNetX MNXR28719

97. isopentadecanoyl-CDPdiacylglycerol-serine O-phosphatidyltransferase, EC 2.7.8.8
   CDP-1,2-diisopentadecanoylglycerol (13-methyl-tetradecanoyl, iso-C15) + L-serine → CMP + H+ + Phosphatidylserine (13-methyl-tetradecanoyl, iso-C15)  (cytoplasm)
   Genes: CJU80_RS17140 or CJU80_RS12740
   MetaNetX MNXR28686

98. isopentadecanoyl-phosphatidylserine decarboxylase, EC 4.1.1.65
   H+ + Phosphatidylserine (13-methyl-tetradecanoyl, iso-C15) → CO2 + Phosphatidylethanolamine (13-methyl-tetradecanoyl, iso-C15)  (cytoplasm)
   Genes: CJU80_RS00485
   MetaNetX MNXR28692

99. isohexadecanoyl-glycerol-3-phosphate O-acyltransferase, EC 2.3.1.15
   Glycerol 3-phosphate + H+ + fa6coa,Iso-C16:0 CoA Isohexadecanoyl-CoA → 1-isohexadecanoyl-sn-glycerol 3-phosphate (14-methyl-pentadecanoyl, iso-C16) + CoA  (cytoplasm)
   Genes: CJU80_RS05985 or (CJU80_RS20730 and CJU80_RS22320)
   MetaNetX MNXR28667

100. isohexadecanoyl-1-acylglycerol-3-phosphate O-acyltransferase, EC 2.3.1.51
   1-isohexadecanoyl-sn-glycerol 3-phosphate (14-methyl-pentadecanoyl, iso-C16) + fa6coa,Iso-C16:0 CoA Isohexadecanoyl-CoA → CoA + H+ + 1,2-diisohexadecanoyl-sn-glycerol 3-phosphate (14-methyl-pentadecanoyl, iso-C16)  (cytoplasm)
   Genes: CJU80_RS19305 or CJU80_RS23025 or CJU80_RS03595
   MetaNetX MNXR28676

101. isohexadecanoyl-phosphatidate cytidylyltransferase, EC 2.7.7.41
   CTP + H+ + 1,2-diisohexadecanoyl-sn-glycerol 3-phosphate (14-methyl-pentadecanoyl, iso-C16) → CDP-1,2-diisohexadecanoylglycerol (14-methyl-pentadecanoyl, iso-C16) + Diphosphate  (cytoplasm)
   Genes: CJU80_RS05875
   MetaNetX MNXR80506

102. isohexadecanoyl-CDPdiacylglycerolsn-glycerol-3-phosphate 3-phosphatidyltransferase, EC 2.7.8.5
   CDP-1,2-diisohexadecanoylglycerol (14-methyl-pentadecanoyl, iso-C16) + Glycerol 3-phosphate → CMP + H+ + Phosphatidylglycerophosphate (14-methylpentadecanoyl, iso-C16)  (cytoplasm)
   Genes: CJU80_RS09820
   MetaNetX MNXR28721

103. isohexadecanoyl-CDPdiacylglycerol-serine O-phosphatidyltransferase, EC 2.7.8.8
   CDP-1,2-diisohexadecanoylglycerol (14-methyl-pentadecanoyl, iso-C16) + L-serine → CMP + H+ + Phosphatidylserine (14-methyl-pentadecanoyl, iso-C16)  (cytoplasm)
   Genes: CJU80_RS12740 or CJU80_RS17140
   MetaNetX MNXR28688

104. isohexadecanoyl-phosphatidylserine decarboxylase, EC 4.1.1.65
   H+ + Phosphatidylserine (14-methyl-pentadecanoyl, iso-C16) → CO2 + Phosphatidylethanolamine (14-methyl-pentadecanoyl, iso-C16)  (cytoplasm)
   Genes: CJU80_RS00485
   MetaNetX MNXR28694

105. isoheptadecanoyl-glycerol-3-phosphate O-acyltransferase, EC 2.3.1.15
   Glycerol 3-phosphate + fa11coa, Iso-C17:0 CoA Isoheptadecanoyl-CoA → 1-isoheptadecanoyl-sn-glycerol 3-phosphate (15-methyl-hexadecanoyl, iso-C17) + CoA  (cytoplasm)
   Genes: CJU80_RS05985 or (CJU80_RS22320 and CJU80_RS20730)
   MetaNetX MNXR28662

106. isoheptadecanoyl-1-acylglycerol-3-phosphate O-acyltransferase, EC 2.3.1.51
   1-isoheptadecanoyl-sn-glycerol 3-phosphate (15-methyl-hexadecanoyl, iso-C17) + fa11coa, Iso-C17:0 CoA Isoheptadecanoyl-CoA → CoA + 1,2-diisoheptadecanoyl-sn-glycerol 3-phosphate (15-methyl-hexadecanoyl, iso-C17)  (cytoplasm)
   Genes: CJU80_RS19305 or CJU80_RS23025 or CJU80_RS03595
   MetaNetX MNXR28672

107. isoheptadecanoyl-phosphatidate cytidylyltransferase, EC 2.7.7.41
   CTP + H+ + 1,2-diisoheptadecanoyl-sn-glycerol 3-phosphate (15-methyl-hexadecanoyl, iso-C17) → CDP-1,2-diisoheptadecanoylglycerol (15-methyl-hexadecanoyl, iso-C17) + Diphosphate  (cytoplasm)
   Genes: CJU80_RS05875
   MetaNetX MNXR80501

108. isoheptadecanoyl-CDPdiacylglycerolsn-glycerol-3-phosphate 3-phosphatidyltransferase, EC 2.7.8.5
   CDP-1,2-diisoheptadecanoylglycerol (15-methyl-hexadecanoyl, iso-C17) + Glycerol 3-phosphate → CMP + H+ + Phosphatidylglycerophosphate (15-methyl-hexadecanoyl, iso-C17)  (cytoplasm)
   Genes: CJU80_RS09820
   MetaNetX MNXR28716

109. isoheptadecanoyl-Phosphatidylglycerophosphate phosphohydrolase, EC 3.1.3.27
   H2O + Phosphatidylglycerophosphate (15-methyl-hexadecanoyl, iso-C17) → Phosphatidylglycerol (15-methyl-hexadecanoyl, iso-C17) + phosphate  (cytoplasm)
   MetaNetX MNXR28722

110. isoheptadecanoyl-CDPdiacylglycerol-serine O-phosphatidyltransferase, EC 2.7.8.8
   CDP-1,2-diisoheptadecanoylglycerol (15-methyl-hexadecanoyl, iso-C17) + L-serine → CMP + H+ + Phosphatidylserine (15-methyl-hexadecanoyl, iso-C17)  (cytoplasm)
   Genes: CJU80_RS17140 or CJU80_RS12740
   MetaNetX MNXR28683

111. isoheptadecanoyl-phosphatidylserine decarboxylase, EC 4.1.1.65
   H+ + Phosphatidylserine (15-methyl-hexadecanoyl, iso-C17) → CO2 + Phosphatidylethanolamine (15-methyl-hexadecanoyl, iso-C17)  (cytoplasm)
   Genes: CJU80_RS00485
   MetaNetX MNXR28689

112. Glycerol-3-Phosphate Dehydrogenase (NAD), EC 1.1.1.94
   Glycerol 3-phosphate + NAD+ ⇌ Dihydroxyacetone phosphate + H+ + NADH  (cytoplasm)
   Genes: CJU80_RS14455
   MetaNetX MNXR2438

113. glycerol-3-phosphate dehydrogenase (NADP), EC 1.1.1.94
   Glycerol 3-phosphate + NADP+ → Dihydroxyacetone phosphate + H+ + NADPH  (cytoplasm)
   Genes: CJU80_RS14455
   Rhea 11099; KEGG R00844; MetaNetX MNXR99877

114. glycerol-3-phosphate dehydrogenase (ubiquinone-8), EC 1.1.99.5
   Glycerol 3-phosphate + Ubiquinone-8 → Dihydroxyacetone phosphate + Ubiquinol-8  (cytoplasm)
   Genes: CJU80_RS20315
   MetaNetX MNXR69074

115. glycerol-3-phosphate dehydrogenase (menaquinone-8), EC 1.1.99.5
   Glycerol 3-phosphate + Menaquinone 8 → Dihydroxyacetone phosphate + Menaquinol 8  (cytoplasm)
   Genes: CJU80_RS20315
   MetaNetX MNXR26706

116. glycerol-3-phosphate dehydrogenase (demethylmenaquinone-8), EC 1.1.99.5
   2-Demethylmenaquinone 8 + Glycerol 3-phosphate → 2-Demethylmenaquinol 8 + Dihydroxyacetone phosphate  (cytoplasm)
   Genes: CJU80_RS20315
   MetaNetX MNXR69075

117. glycerol 3 phosphate dehydrogenase FAD irreversible
   FAD + Glycerol 3-phosphate → Dihydroxyacetone phosphate + FADH2  (cytoplasm)
   Genes: CJU80_RS20315

118. Phosphatidylserine syntase (n-C18:0), EC 2.7.8.8
   CDP-1,2-dioctadecanoylglycerol + L-serine → CMP + H+ + phosphatidylserine (dioctadecanoyl, n-C18:0)  (cytoplasm)
   Genes: CJU80_RS17140 or CJU80_RS12740
   MetaNetX MNXR69817

119. Phosphatidylserine decarboxylase (n-C18:0), EC 4.1.1.65
   H+ + phosphatidylserine (dioctadecanoyl, n-C18:0) → CO2 + phosphatidylethanolamine (dioctadecanoyl, n-C18:0)  (cytoplasm)
   Genes: CJU80_RS00485
   MetaNetX MNXR69806

120. diacylglycerol kinase (n-C12:0), EC 2.7.1.107
   1,2-Diacyl-sn-glycerol (didodecanoyl, n-C12:0) + ATP → ADP + H+ + 1,2-didodecanoyl-sn-glycerol 3-phosphate  (cytoplasm)
   Genes: CJU80_RS24140
   MetaNetX MNXR94179

121. diacylglycerol kinase (n-C14:0), EC 2.7.1.107
   1,2-Diacyl-sn-glycerol (ditetradecanoyl, n-C14:0) + ATP → ADP + H+ + 1,2-ditetradecanoyl-sn-glycerol 3-phosphate  (cytoplasm)
   Genes: CJU80_RS24140
   MetaNetX MNXR94180

122. diacylglycerol kinase (n-C14:1), EC 2.7.1.107
   1,2-Diacyl-sn-glycerol (ditetradec-7-enoyl, n-C14:1) + ATP → ADP + H+ + 1,2-ditetradec-7-enoyl-sn-glycerol 3-phosphate  (cytoplasm)
   Genes: CJU80_RS24140
   MetaNetX MNXR94181

123. diacylglycerol kinase (n-C16:0), EC 2.7.1.107
   1,2-Diacyl-sn-glycerol (dihexadecanoyl, n-C16:0) + ATP → ADP + H+ + 1,2-dihexadecanoyl-sn-glycerol 3-phosphate  (cytoplasm)
   Genes: CJU80_RS24140
   MetaNetX MNXR82117

124. diacylglycerol kinase (n-C16:1), EC 2.7.1.107
   1,2-Diacyl-sn-glycerol (dihexadec-9-enoyl, n-C16:1) + ATP → ADP + H+ + 1,2-dihexadec-9-enoyl-sn-glycerol 3-phosphate  (cytoplasm)
   Genes: CJU80_RS24140
   MetaNetX MNXR94182

125. diacylglycerol kinase (n-C18:0), EC 2.7.1.107
   1,2-Diacyl-sn-glycerol (dioctadecanoyl, n-C18:0) + ATP → ADP + H+ + 1,2-dioctadecanoyl-sn-glycerol 3-phosphate  (cytoplasm)
   Genes: CJU80_RS24140
   MetaNetX MNXR94183

126. diacylglycerol kinase (n-C18:1), EC 2.7.1.107
   1,2-Diacyl-sn-glycerol (dioctadec-11-enoyl, n-C18:1) + ATP → ADP + H+ + 1,2-dioctadec-11-enoyl-sn-glycerol 3-phosphate  (cytoplasm)
   Genes: CJU80_RS24140
   MetaNetX MNXR94184

127. Glycerophosphodiester Phosphodiesterase (Glycerophosphocholine), EC 3.1.4.2, 3.1.4.46
   sn-Glycero-3-phosphocholine + H2O → Choline + Glycerol 3-phosphate + H+  (cytoplasm)
   Genes: CJU80_RS22885 or CJU80_RS18935
   Rhea 16064; KEGG R01030; MetaNetX MNXR100410

128. anteisoheptadecanoyl-Diacylglycerol kinase, EC 2.7.1.107
   1,2-Dianteisoheptadecanoyl-sn-glycerol + ATP → ADP + H+ + 1,2-dianteisoheptadecanoyl-sn-glycerol 3-phosphate (14-methyl-hexadecanoyl, anteiso-C17)  (cytoplasm)
   Genes: CJU80_RS24140
   MetaNetX MNXR28711

129. anteisopentadecanoyl-Diacylglycerol kinase, EC 2.7.1.107
   1,2-Dianteisopentadecanoyl-sn-glycerol + ATP → ADP + H+ + 1,2-dianteisopentadecanoyl-sn-glycerol 3-phosphate (12-methyl-tetradecanoyl, anteiso-C15)  (cytoplasm)
   Genes: CJU80_RS24140
   MetaNetX MNXR28714

130. isoheptadecanoyl-Diacylglycerol kinase, EC 2.7.1.107
   1,2-Diisoheptadecanoyl-sn-glycerol + ATP → ADP + H+ + 1,2-diisoheptadecanoyl-sn-glycerol 3-phosphate (15-methyl-hexadecanoyl, iso-C17)  (cytoplasm)
   Genes: CJU80_RS24140
   MetaNetX MNXR28710

131. isohexadecanoyl-Diacylglycerol kinase, EC 2.7.1.107
   1,2-Diisohexadecanoyl-sn-glycerol + ATP → ADP + H+ + 1,2-diisohexadecanoyl-sn-glycerol 3-phosphate (14-methyl-pentadecanoyl, iso-C16)  (cytoplasm)
   Genes: CJU80_RS24140
   MetaNetX MNXR28715

132. isopentadecanoyl-Diacylglycerol kinase, EC 2.7.1.107
   1,2-Diisopentadecanoyl-sn-glycerol + ATP → ADP + H+ + 1,2-diisopentadecanoyl-sn-glycerol 3-phosphate (13-methyl-tetradecanoyl, iso-C15)  (cytoplasm)
   Genes: CJU80_RS24140
   MetaNetX MNXR28713

133. isotetradecanoyl-Diacylglycerol kinase, EC 2.7.1.107
   1,2-Diisotetradecanoyl-sn-glycerol + ATP → ADP + H+ + 1,2-diisotetradecanoyl-sn-glycerol 3-phosphate (12-methyl-tridecanoyl, iso-C14)  (cytoplasm)
   Genes: CJU80_RS24140
   MetaNetX MNXR28712

134. Lysophospholipase L1 (2-acylglycerophosphoethanolamine, n-C12:0), EC 3.1.1.5
   1-Acyl-sn-glycero-3-phosphoethanolamine (n-C12:0) + H2O → laurate + sn-Glycero-3-phosphoethanolamine + H+  (cytoplasm)
   Genes: CJU80_RS22800 or CJU80_RS02940
   MetaNetX MNXR94194

135. Glycerophosphodiester phosphodiesterase (Glycerophosphoethanolamine), EC 3.1.4.46
   sn-Glycero-3-phosphoethanolamine + H2O → Ethanolamine + Glycerol 3-phosphate + H+  (cytoplasm)
   Genes: CJU80_RS18935 or CJU80_RS22885
   MetaNetX MNXR2803

136. Lysophospholipase L1 (2-acylglycerophosphoethanolamine, n-C14:0), EC 3.1.1.5
   1-Acyl-sn-glycero-3-phosphoethanolamine (n-C14:0) + H2O → sn-Glycero-3-phosphoethanolamine + H+ + tetradecanoate (n-C14:0)  (cytoplasm)
   Genes: CJU80_RS22800 or CJU80_RS02940
   MetaNetX MNXR3277

137. Lysophospholipase L1 (2-acylglycerophosphoethanolamine, n-C14:1), EC 3.1.1.5
   1-Acyl-sn-glycero-3-phosphoethanolamine (n-C14:1) + H2O → sn-Glycero-3-phosphoethanolamine + H+ + tetradecenoate (n-C14:1)  (cytoplasm)
   Genes: CJU80_RS02940 or CJU80_RS22800
   MetaNetX MNXR94195

138. Lysophospholipase L1 (2-acylglycerophosphoethanolamine, n-C16:0), EC 3.1.1.5
   1-Acyl-sn-glycero-3-phosphoethanolamine (n-C16:0) + H2O → sn-Glycero-3-phosphoethanolamine + H+ + Hexadecanoate (n-C16:0)  (cytoplasm)
   Genes: CJU80_RS02940 or CJU80_RS22800
   MetaNetX MNXR3279

139. Lysophospholipase L1 (2-acylglycerophosphoethanolamine, n-C16:1), EC 3.1.1.5
   1-Acyl-sn-glycero-3-phosphoethanolamine (n-C16:1) + H2O → sn-Glycero-3-phosphoethanolamine + H+ + Hexadecenoate (n-C16:1)  (cytoplasm)
   Genes: CJU80_RS22800 or CJU80_RS02940
   MetaNetX MNXR94196

140. Lysophospholipase L1 (2-acylglycerophosphoethanolamine, n-C18:0), EC 3.1.1.5
   1-Acyl-sn-glycero-3-phosphoethanolamine (n-C18:0) + H2O → sn-Glycero-3-phosphoethanolamine + H+ + octadecanoate (n-C18:0)  (cytoplasm)
   Genes: CJU80_RS02940 or CJU80_RS22800
   MetaNetX MNXR80382

141. Lysophospholipase L1 (2-acylglycerophosphoethanolamine, n-C18:1), EC 3.1.1.5
   1-Acyl-sn-glycero-3-phosphoethanolamine (n-C18:1) + H2O → sn-Glycero-3-phosphoethanolamine + H+ + octadecenoate (n-C18:1)  (cytoplasm)
   Genes: CJU80_RS22800 or CJU80_RS02940
   MetaNetX MNXR80383

142. Lysophospholipase L1 (2-acylglycerophosphoglycerol, n-C12:0), EC 3.1.1.5
   1-Acyl-sn-glycero-3-phosphoglycerol (n-C12:0) + H2O → laurate + Glycerophosphoglycerol + H+  (cytoplasm)
   Genes: CJU80_RS02940 or CJU80_RS22800
   MetaNetX MNXR94197

143. Glycerophosphodiester phosphodiesterase (Glycerophosphoglycerol), EC 3.1.4.46
   Glycerophosphoglycerol + H2O → Glycerol 3-phosphate + Glycerol + H+  (cytoplasm)
   Genes: CJU80_RS18935 or CJU80_RS22885
   MetaNetX MNXR69183

144. Lysophospholipase L1 (2-acylglycerophosphoglycerol, n-C14:0), EC 3.1.1.5
   1-Acyl-sn-glycero-3-phosphoglycerol (n-C14:0) + H2O → Glycerophosphoglycerol + H+ + tetradecanoate (n-C14:0)  (cytoplasm)
   Genes: CJU80_RS02940 or CJU80_RS22800
   MetaNetX MNXR94198

145. Lysophospholipase L1 (2-acylglycerophosphoglycerol, n-C14:1), EC 3.1.1.5
   1-Acyl-sn-glycero-3-phosphoglycerol (n-C14:1) + H2O → Glycerophosphoglycerol + H+ + tetradecenoate (n-C14:1)  (cytoplasm)
   Genes: CJU80_RS02940 or CJU80_RS22800
   MetaNetX MNXR94199

146. Lysophospholipase L1 (2-acylglycerophosphoglycerol, n-C16:0), EC 3.1.1.5
   1-Acyl-sn-glycero-3-phosphoglycerol (n-C16:0) + H2O → Glycerophosphoglycerol + H+ + Hexadecanoate (n-C16:0)  (cytoplasm)
   Genes: CJU80_RS02940 or CJU80_RS22800
   MetaNetX MNXR94200

147. Lysophospholipase L1 (2-acylglycerophosphoglycerol, n-C16:1), EC 3.1.1.5
   1-Acyl-sn-glycero-3-phosphoglycerol (n-C16:1) + H2O → Glycerophosphoglycerol + H+ + Hexadecenoate (n-C16:1)  (cytoplasm)
   Genes: CJU80_RS02940 or CJU80_RS22800
   MetaNetX MNXR94201

148. Lysophospholipase L1 (2-acylglycerophosphoglycerol, n-C18:0), EC 3.1.1.5
   1-Acyl-sn-glycero-3-phosphoglycerol (n-C18:0) + H2O → Glycerophosphoglycerol + H+ + octadecanoate (n-C18:0)  (cytoplasm)
   Genes: CJU80_RS02940 or CJU80_RS22800
   MetaNetX MNXR94202

149. Lysophospholipase L1 (2-acylglycerophosphoglycerol, n-C18:1), EC 3.1.1.5
   1-Acyl-sn-glycero-3-phosphoglycerol (n-C18:1) + H2O → Glycerophosphoglycerol + H+ + octadecenoate (n-C18:1)  (cytoplasm)
   Genes: CJU80_RS22800 or CJU80_RS02940
   MetaNetX MNXR69346

150. Lysophospholipase L2 (2-acylglycerophosphotidate, n-C12:0), EC 3.1.1.5
   2-dodecanoyl-sn-glycerol 3-phosphate + H2O → laurate + Glycerol 3-phosphate + 2 H+  (cytoplasm)
   Genes: CJU80_RS22800 or CJU80_RS02940
   MetaNetX MNXR69347

151. Lysophospholipase L2 (2-acylglycerophosphotidate, n-C14:0), EC 3.1.1.5
   2-tetradecanoyl-sn-glycerol 3-phosphate + H2O → Glycerol 3-phosphate + 2 H+ + tetradecanoate (n-C14:0)  (cytoplasm)
   Genes: CJU80_RS22800 or CJU80_RS02940
   MetaNetX MNXR69348

152. Lysophospholipase L2 (2-acylglycerophosphotidate, n-C14:1), EC 3.1.1.5
   2-tetradec-7-enoyl-sn-glycerol 3-phosphate + H2O → Glycerol 3-phosphate + 2 H+ + tetradecenoate (n-C14:1)  (cytoplasm)
   Genes: CJU80_RS02940 or CJU80_RS22800
   MetaNetX MNXR69349

153. Lysophospholipase L2 (2-acylglycerophosphotidate, n-C16:0), EC 3.1.1.5
   2-hexadecanoyl-sn-glycerol 3-phosphate + H2O → Glycerol 3-phosphate + 2 H+ + Hexadecanoate (n-C16:0)  (cytoplasm)
   Genes: CJU80_RS02940 or CJU80_RS22800
   MetaNetX MNXR83224

154. Lysophospholipase L2 (2-acylglycerophosphotidate, n-C16:1), EC 3.1.1.5
   2-hexadec-9-enoyl-sn-glycerol 3-phosphate + H2O → Glycerol 3-phosphate + 2 H+ + Hexadecenoate (n-C16:1)  (cytoplasm)
   Genes: CJU80_RS02940 or CJU80_RS22800
   MetaNetX MNXR80385

155. Lysophospholipase L2 (2-acylglycerophosphotidate, n-C18:0), EC 3.1.1.5
   2-octadecanoyl-sn-glycerol 3-phosphate + H2O → Glycerol 3-phosphate + 2 H+ + octadecanoate (n-C18:0)  (cytoplasm)
   Genes: CJU80_RS22800 or CJU80_RS02940
   MetaNetX MNXR83225

156. Lysophospholipase L2 (2-acylglycerophosphotidate, n-C18:1), EC 3.1.1.5
   2-octadec-11-enoyl-sn-glycerol 3-phosphate + H2O → Glycerol 3-phosphate + 2 H+ + octadecenoate (n-C18:1)  (cytoplasm)
   Genes: CJU80_RS22800 or CJU80_RS02940
   MetaNetX MNXR69352

157. Lysophospholipase L2 (2-acylglycerophosphoethanolamine, n-C12:0), EC 3.1.1.5
   2-Acyl-sn-glycero-3-phosphoethanolamine (n-C12:0) + H2O → laurate + sn-Glycero-3-phosphoethanolamine + H+  (cytoplasm)
   Genes: CJU80_RS22800 or CJU80_RS02940
   MetaNetX MNXR94217

158. Lysophospholipase L2 (2-acylglycerophosphoethanolamine, n-C14:0), EC 3.1.1.5
   2-Acyl-sn-glycero-3-phosphoethanolamine (n-C14:0) + H2O → sn-Glycero-3-phosphoethanolamine + H+ + tetradecanoate (n-C14:0)  (cytoplasm)
   Genes: CJU80_RS02940 or CJU80_RS22800
   MetaNetX MNXR3312

159. Lysophospholipase L2 (2-acylglycerophosphoethanolamine, n-C14:1), EC 3.1.1.5
   2-Acyl-sn-glycero-3-phosphoethanolamine (n-C14:1) + H2O → sn-Glycero-3-phosphoethanolamine + H+ + tetradecenoate (n-C14:1)  (cytoplasm)
   Genes: CJU80_RS02940 or CJU80_RS22800
   MetaNetX MNXR94218

160. Lysophospholipase L2 (2-acylglycerophosphoethanolamine, n-C16:0), EC 3.1.1.5
   2-Acyl-sn-glycero-3-phosphoethanolamine (n-C16:0) + H2O → sn-Glycero-3-phosphoethanolamine + H+ + Hexadecanoate (n-C16:0)  (cytoplasm)
   Genes: CJU80_RS22800 or CJU80_RS02940
   MetaNetX MNXR69370

161. Lysophospholipase L2 (2-acylglycerophosphoethanolamine, n-C16:1), EC 3.1.1.5
   2-Acyl-sn-glycero-3-phosphoethanolamine (n-C16:1) + H2O → sn-Glycero-3-phosphoethanolamine + H+ + Hexadecenoate (n-C16:1)  (cytoplasm)
   Genes: CJU80_RS02940 or CJU80_RS22800
   MetaNetX MNXR94219

162. Lysophospholipase L2 (2-acylglycerophosphoethanolamine, n-C18:0), EC 3.1.1.5
   2-Acyl-sn-glycero-3-phosphoethanolamine (n-C18:0) + H2O → sn-Glycero-3-phosphoethanolamine + H+ + octadecanoate (n-C18:0)  (cytoplasm)
   Genes: CJU80_RS02940 or CJU80_RS22800
   MetaNetX MNXR69371

163. Lysophospholipase L2 (2-acylglycerophosphoethanolamine, n-C18:1), EC 3.1.1.5
   2-Acyl-sn-glycero-3-phosphoethanolamine (n-C18:1) + H2O → sn-Glycero-3-phosphoethanolamine + H+ + octadecenoate (n-C18:1)  (cytoplasm)
   Genes: CJU80_RS22800 or CJU80_RS02940
   MetaNetX MNXR94220

164. Lysophospholipase L2 (2-acylglycerophosphoglycerol, n-C12:0), EC 3.1.1.5
   2-Acyl-sn-glycero-3-phosphoglycerol (n-C12:0) + H2O → laurate + Glycerophosphoglycerol + H+  (cytoplasm)
   Genes: CJU80_RS22800 or CJU80_RS02940
   MetaNetX MNXR94221

165. Lysophospholipase L2 (2-acylglycerophosphoglycerol, n-C14:0), EC 3.1.1.5
   2-Acyl-sn-glycero-3-phosphoglycerol (n-C14:0) + H2O → Glycerophosphoglycerol + H+ + tetradecanoate (n-C14:0)  (cytoplasm)
   Genes: CJU80_RS22800 or CJU80_RS02940
   MetaNetX MNXR94222

166. Lysophospholipase L2 (2-acylglycerophosphoglycerol, n-C14:1), EC 3.1.1.5
   2-Acyl-sn-glycero-3-phosphoglycerol (n-C14:1) + H2O → Glycerophosphoglycerol + H+ + tetradecenoate (n-C14:1)  (cytoplasm)
   Genes: CJU80_RS22800 or CJU80_RS02940
   MetaNetX MNXR94223

167. Lysophospholipase L2 (2-acylglycerophosphoglycerol, n-C16:0), EC 3.1.1.5
   2-Acyl-sn-glycero-3-phosphoglycerol (n-C16:0) + H2O → Glycerophosphoglycerol + H+ + Hexadecanoate (n-C16:0)  (cytoplasm)
   Genes: CJU80_RS22800 or CJU80_RS02940
   MetaNetX MNXR94224

168. Lysophospholipase L2 (2-acylglycerophosphoglycerol, n-C16:1), EC 3.1.1.5
   2-Acyl-sn-glycero-3-phosphoglycerol (n-C16:1) + H2O → Glycerophosphoglycerol + H+ + Hexadecenoate (n-C16:1)  (cytoplasm)
   Genes: CJU80_RS02940 or CJU80_RS22800
   MetaNetX MNXR94225

169. Lysophospholipase L2 (2-acylglycerophosphoglycerol, n-C18:0), EC 3.1.1.5
   2-Acyl-sn-glycero-3-phosphoglycerol (n-C18:0) + H2O → Glycerophosphoglycerol + H+ + octadecanoate (n-C18:0)  (cytoplasm)
   Genes: CJU80_RS02940 or CJU80_RS22800
   MetaNetX MNXR94226

170. Lysophospholipase L2 (2-acylglycerophosphoglycerol, n-C18:1), EC 3.1.1.5
   2-Acyl-sn-glycero-3-phosphoglycerol (n-C18:1) + H2O → Glycerophosphoglycerol + H+ + octadecenoate (n-C18:1)  (cytoplasm)
   Genes: CJU80_RS22800 or CJU80_RS02940
   MetaNetX MNXR94227